tRNA charging in Limosilactobacillus reuteri MM4-1A
Subsystem of iHL622 (Lactobacillus_reuteri_MM41A_GEM), a genome-scale metabolic model of Limosilactobacillus reuteri MM4-1A. It holds 19 reactions and 23 genes.
The model file names no subsystems; reactions are grouped by the subsystem or pathway that their identifiers have in BiGG, VMH, KEGG or MetaCyc, so a group may be only a fragment of its pathway.

1. Alanyl-tRNA synthetase (ALATRS), EC 6.1.1.7
   L-Alanine + ATP + TRNA(Ala) -> L-Alanyl-tRNA(Ala) + AMP + Diphosphate  (cytosol)
   Genes: MBLCLPDI_00583

2. Arginyl-tRNA synthetase (ARGTRS), EC 6.1.1.19
   L-Arginine + ATP + TRNA(Arg) -> AMP + L-Arginyl-tRNA(Arg) + Diphosphate  (cytosol)
   Genes: MBLCLPDI_01405

3. Asparaginyl-tRNA synthetase (ASNTRS), EC 6.1.1.22
   L-Asparagine + ATP + TRNA Asn -> AMP + L-Asparaginyl-tRNA(Asn) + Diphosphate  (cytosol)
   Genes: MBLCLPDI_02051

4. Aspartyl-tRNA synthetase (ASPTRS), EC 6.1.1.12, 6.1.1.23
   L-Aspartate + ATP + TRNA(Asp) -> AMP + L-Aspartyl-tRNA(Asp) + Diphosphate  (cytosol)
   Genes: MBLCLPDI_00812

5. Cysteinyl-tRNA synthetase (CYSTRS), EC 6.1.1.15, 6.1.1.16
   ATP + L-Cysteine + TRNA(Cys) -> AMP + L-Cysteinyl-tRNA(Cys) + Diphosphate  (cytosol)
   Genes: MBLCLPDI_00330

6. Glycyl-tRNA synthetase (GLYTRS), EC 6.1.1.14
   ATP + Glycine + TRNA(Gly) -> AMP + Glycyl-tRNA(Gly) + Diphosphate  (cytosol)
   Genes: MBLCLPDI_00828 and MBLCLPDI_00829

7. Histidyl-tRNA synthetase (HISTRS), EC 6.1.1.21
   ATP + L-Histidine + TRNA(His) -> AMP + L-Histidyl-tRNA(His) + Diphosphate  (cytosol)
   Genes: (MBLCLPDI_02010 or check_rea_notes_for_genes_missing) or (MBLCLPDI_02010 or MBLCLPDI_01990)

8. Isoleucyl-tRNA synthetase (ILETRS), EC 6.1.1.5
   ATP + L-Isoleucine + TRNA(Ile) -> AMP + L-Isoleucyl-tRNA(Ile) + Diphosphate  (cytosol)
   Genes: MBLCLPDI_00680

9. Leucyl-tRNA synthetase (LEUTRS), EC 6.1.1.4
   ATP + L-Leucine + TRNA(Leu) -> AMP + L-Leucyl-tRNA(Leu) + Diphosphate  (cytosol)
   Genes: MBLCLPDI_01432

10. Lysyl-tRNA synthetase (LYSTRS), EC 6.1.1.6
   ATP + L-Lysine + TRNA(Lys) -> AMP + L-Lysine-tRNA (Lys) + Diphosphate  (cytosol)
   Genes: MBLCLPDI_00289

11. Methionyl-tRNA synthetase (METTRS), EC 6.1.1.10
   ATP + L-Methionine + TRNA(Met) -> AMP + L-Methionyl-tRNA (Met) + Diphosphate  (cytosol)
   Genes: MBLCLPDI_00228

12. Methionyl tRNA formyltransferase (FMETTRS), EC 2.1.2.9
   10-Formyltetrahydrofolate + L-Methionyl-tRNA (Met) -> N-Formylmethionyl-tRNA + H+ + 5,6,7,8-Tetrahydrofolate  (cytosol)
   Genes: MBLCLPDI_01304

13. Phenylalanyl-tRNA synthetase (PHETRS), EC 6.1.1.20
   ATP + L-Phenylalanine + TRNA(Phe) -> AMP + L-Phenylalanyl-tRNA(Phe) + Diphosphate  (cytosol)
   Genes: MBLCLPDI_01352 and MBLCLPDI_01353

14. Prolyl tRNA synthetase (PROTRS), EC 6.1.1.15
   ATP + L-Proline + TRNA(Pro) -> AMP + Diphosphate + L-Prolyl-tRNA(Pro)  (cytosol)
   Genes: MBLCLPDI_00778

15. Seryl-tRNA synthetase (SERTRS), EC 6.1.1.11
   ATP + L-Serine + TRNA(Ser) -> AMP + Diphosphate + L-Seryl-tRNA(Ser)  (cytosol)
   Genes: MBLCLPDI_00103

16. Threonyl-tRNA synthetase (THRTRS), EC 6.1.1.3
   ATP + L-Threonine + TRNA(Thr) -> AMP + Diphosphate + L-Threonyl-tRNA(Thr)  (cytosol)
   Genes: MBLCLPDI_02025

17. Tryptophanyl-tRNA synthetase (TRPTRS), EC 6.1.1.2
   ATP + TRNA(Trp) + L-Tryptophan -> AMP + Diphosphate + L-Tryptophanyl-tRNA(Trp)  (cytosol)
   Genes: MBLCLPDI_00221

18. Tyrosyl-tRNA synthetase (TYRTRS), EC 6.1.1.1
   ATP + TRNA(Tyr) + L-Tyrosine -> AMP + Diphosphate + L-Tyrosyl-tRNA(Tyr)  (cytosol)
   Genes: MBLCLPDI_00154

19. Valyl-tRNA synthetase (VALTRS), EC 6.1.1.9
   ATP + TRNA(Val) + L-Valine -> AMP + Diphosphate + L-Valyl-tRNA(Val)  (cytosol)
   Genes: MBLCLPDI_00554